Pathway: Citrate cycle (TCA cycle) - Salmonella enterica subsp. enterica serovar Agona 24249
KEGG pathway sens00020
Organism: Salmonella enterica subsp. enterica serovar Agona 24249 (Prokaryotes > Bacteria > Enterobacteria > Salmonella)
Projected from a reference pathway through KEGG orthologs, so not all of it need apply to this organism.
Class: Metabolism > Carbohydrate metabolism

The citrate cycle (TCA cycle, Krebs cycle) is an important aerobic pathway for the final steps of the oxidation of carbohydrates and fatty acids. The cycle starts with acetyl-CoA, the activated form of acetate, derived from glycolysis and pyruvate oxidation for carbohydrates and from beta oxidation of fatty acids. The two-carbon acetyl group in acetyl-CoA is transferred to the four-carbon compound of oxaloacetate to form the six-carbon compound of citrate. In a series of reactions two carbons in citrate are oxidized to CO2 and the reaction pathway supplies NADH for use in the oxidative phosphorylation and other metabolic processes. The pathway also supplies important precursor metabolites including 2-oxoglutarate. At the end of the cycle the remaining four-carbon part is transformed back to oxaloacetate. According to the genome sequence data, many organisms seem to lack genes for the full cycle, but contain genes for specific segments.

Citrate cycle (TCA cycle, Krebs cycle) (module M00009, complete in this genome)
(1) Acetyl-CoA + Oxaloacetate <=> Citrate. Citrate + CoA <=> Acetyl-CoA + H2O + Oxaloacetate (R00351, EC 2.3.3.1, 2.3.3.5). Catalysed by citrate synthase: gltA (Q786_03535); 2-methylcitrate synthase: Q786_01810.
(2) Citrate <=> Isocitrate. Citrate <=> cis-Aconitate + H2O (R01325, EC 4.2.1.3). Catalysed by aconitate hydratase: Q786_06635; aconitate hydratase 2 / 2-methylisocitrate dehydratase: Q786_00805. Then: Isocitrate <=> cis-Aconitate + H2O (R01900, EC 4.2.1.3). Catalysed by aconitate hydratase: Q786_06635; aconitate hydratase 2 / 2-methylisocitrate dehydratase: Q786_00805. Alternatively: Citrate <=> Isocitrate (R01324, EC 4.2.1.3). Catalysed by aconitate hydratase: Q786_06635; aconitate hydratase 2 / 2-methylisocitrate dehydratase: Q786_00805.
(3) Isocitrate => 2-Oxoglutarate. Isocitrate + NADP+ <=> Oxalosuccinate + NADPH + H+ (R01899, EC 1.1.1.42). Catalysed by isocitrate dehydrogenase: Q786_09070. Then: Oxalosuccinate <=> 2-Oxoglutarate + CO2 (R00268, EC 1.1.1.42). Catalysed by isocitrate dehydrogenase: Q786_09070. Alternatively: Isocitrate + NADP+ <=> 2-Oxoglutarate + CO2 + NADPH + H+ (R00267, EC 1.1.1.42). Catalysed by isocitrate dehydrogenase: Q786_09070.
(4) 2-Oxoglutarate + Enzyme N6-(lipoyl)lysine => [Dihydrolipoyllysine-residue succinyltransferase] S-succinyldihydrolipoyllysine. 2-Oxoglutarate + Thiamin diphosphate <=> 3-Carboxy-1-hydroxypropyl-ThPP + CO2 (R00621, EC 1.2.4.2). Catalysed by 2-oxoglutarate dehydrogenase E1 component: Q786_03560. Then: 3-Carboxy-1-hydroxypropyl-ThPP + Enzyme N6-(lipoyl)lysine <=> [Dihydrolipoyllysine-residue succinyltransferase] S-succinyldihydrolipoyllysine + Thiamin diphosphate (R03316, EC 1.2.4.2). Catalysed by 2-oxoglutarate dehydrogenase E1 component: Q786_03560. Alternatively: 2-Oxoglutarate + Enzyme N6-(lipoyl)lysine <=> [Dihydrolipoyllysine-residue succinyltransferase] S-succinyldihydrolipoyllysine + CO2 (R01700, EC 1.2.4.2). Catalysed by 2-oxoglutarate dehydrogenase E1 component: Q786_03560.
(5) [Dihydrolipoyllysine-residue succinyltransferase] S-succinyldihydrolipoyllysine <=> Succinyl-CoA + Enzyme N6-(dihydrolipoyl)lysine. Succinyl-CoA + Enzyme N6-(dihydrolipoyl)lysine <=> CoA + [Dihydrolipoyllysine-residue succinyltransferase] S-succinyldihydrolipoyllysine (R02570, EC 2.3.1.61). Catalysed by 2-oxoglutarate dehydrogenase E2 component (dihydrolipoamide succinyltransferase): Q786_03565.
(6) Enzyme N6-(dihydrolipoyl)lysine <=> Enzyme N6-(lipoyl)lysine. Enzyme N6-(dihydrolipoyl)lysine + NAD+ <=> Enzyme N6-(lipoyl)lysine + NADH + H+ (R07618, EC 1.8.1.4). Catalysed by dihydrolipoyl dehydrogenase: Q786_00780.
(7) Succinyl-CoA <=> Succinate. ATP + Succinate + CoA <=> ADP + Orthophosphate + Succinyl-CoA (R00405, EC 6.2.1.5). Catalysed by succinyl-CoA synthetase alpha subunit: Q786_03575; succinyl-CoA synthetase beta subunit: sucC (Q786_03570).
(8) Succinate <=> Fumarate. Quinone + Succinate <=> Hydroquinone + Fumarate (R02164, EC 1.3.5.1). Catalysed by succinate dehydrogenase flavoprotein subunit: sdhA (Q786_03550); succinate dehydrogenase iron-sulfur subunit: sdhB (Q786_03555); succinate dehydrogenase cytochrome b subunit: sdhC (Q786_03540); succinate dehydrogenase membrane anchor subunit: sdhD (Q786_03545); succinate dehydrogenase flavoprotein subunit: Q786_21380; succinate dehydrogenase iron-sulfur subunit: Q786_21375; succinate dehydrogenase subunit C: Q786_21370.
(9) Fumarate <=> (S)-Malate. (S)-Malate <=> Fumarate + H2O (R01082, EC 4.2.1.2). Catalysed by fumarate hydratase, class I: Q786_07910, Q786_21115; fumarate hydratase subunit alpha: Q786_03695; fumarate hydratase subunit beta: Q786_03690; fumarate hydratase, class II: fumC (Q786_07905).
(10) (S)-Malate <=> Oxaloacetate. (S)-Malate + NAD+ <=> Oxaloacetate + NADH + H+ (R00342, EC 1.1.1.37). Catalysed by malate dehydrogenase: Q786_16380.

Compounds on the reference map, across all species
Pyruvate; Acetyl-CoA; 2-Oxoglutarate; Oxaloacetate; Succinate; Thiamin diphosphate; Phosphoenolpyruvate; Succinyl-CoA; Fumarate; (S)-Malate; Citrate; Isocitrate; cis-Aconitate; 2-(alpha-Hydroxyethyl)thiamine diphosphate; Oxalosuccinate; 3-Carboxy-1-hydroxypropyl-ThPP; Enzyme N6-(lipoyl)lysine; Enzyme N6-(dihydrolipoyl)lysine; [Dihydrolipoyllysine-residue succinyltransferase] S-succinyldihydrolipoyllysine; [Dihydrolipoyllysine-residue acetyltransferase] S-acetyldihydrolipoyllysine

Modules complete in this genome
- Citrate cycle, first carbon oxidation, oxaloacetate => 2-oxoglutarate (M00010)
- Citrate cycle, second carbon oxidation, 2-oxoglutarate => oxaloacetate (M00011)
- Gluconeogenesis, oxaloacetate => fructose-6P (M00003)
- Citrate cycle (TCA cycle, Krebs cycle) (M00009)
- Pyruvate oxidation, pyruvate => acetyl-CoA (M00307)
- Methylcitrate cycle (M00982)

Related pathways
- Glycolysis / Gluconeogenesis; Ascorbate and aldarate metabolism; Fatty acid biosynthesis; Fatty acid degradation; Oxidative phosphorylation; Arginine biosynthesis; Alanine, aspartate and glutamate metabolism; Valine, leucine and isoleucine degradation; Tyrosine metabolism; D-Amino acid metabolism; Glyoxylate and dicarboxylate metabolism
